AGORA2 Escherichia coli str K 12 substr DH10B: Purine catabolism
Organism: Escherichia coli str K 12 substr DH10B
15 reactions and 17 genes.

1. 5aizc decarboxylase (5AIZCDC), EC 4.1.1.21
   5-amino-1-(5-phospho-D-ribosyl)imidazole-4-carboxylate + H+ => 5-amino-1-(5-phospho-D-ribosyl)imidazole + CO2  (cytosol)
   Genes: (ECDH10B_RS02445 and ECDH10B_RS02440) or ECDH10B_RS02440 or ECDH10B_RS02445

2. Adenosine Deaminase (ADA), EC 3.5.4.4
   Adenosine + H2O + H+ => Inosine + Ammonium  (cytosol)
   Genes: ECDH10B_RS08995

3. Purine-Nucleoside Phosphorylase (Inosine) (PUNP5), EC 2.4.2.1, 2.4.2.15
   Inosine + phosphate <=> Hypoxanthine + alpha-D-Ribose 1-phosphate  (cytosol)
   Genes: ECDH10B_RS23180 or ECDH10B_RS13070

4. Purine-Nucleoside Phosphorylase (Deoxyinosine) (PUNP6), EC 2.4.2.1, 2.4.2.4
   Deoxyinosine + phosphate <=> 2-Deoxy-D-ribose 1-phosphate + Hypoxanthine  (cytosol)
   Genes: ECDH10B_RS23180 or ECDH10B_RS13070

5. Purine-Nucleoside Phosphorylase (Deoxyadenosine) (PUNP2), EC 2.4.2.1
   2-deoxyadenosine + phosphate <=> 2-Deoxy-D-ribose 1-phosphate + Adenine  (cytosol)
   Genes: ECDH10B_RS23180 or ECDH10B_RS13070

6. Purine-Nucleoside Phosphorylase (Deoxyguanosine) (PUNP4), EC 2.4.2.1, 2.4.2.4
   Deoxyguanosine + phosphate <=> 2-Deoxy-D-ribose 1-phosphate + Guanine  (cytosol)
   Genes: ECDH10B_RS23180 or ECDH10B_RS13070

7. Guanine Deaminase (GUAD), EC 3.5.4.3
   Guanine + H2O + H+ => Ammonium + Xanthine  (cytosol)
   Genes: ECDH10B_RS15515

8. Xanthine phosphoribosyltransferase, reversible (XPPTr), EC 2.4.2.22, 2.4.2.8
   Diphosphate + Xanthosine 5-phosphate <=> 5-Phospho-alpha-D-ribose 1-diphosphate + Xanthine  (cytosol)
   Genes: ECDH10B_RS00530 or ECDH10B_RS01110

9. Xanthine:NAD+ Oxidoreductase (r0502), EC 1.17.1.4
   H2O + NAD+ + Xanthine => H+ + NADH + Urate  (cytosol)
   Genes: ECDH10B_RS01385 or (ECDH10B_RS15440 and ECDH10B_RS15435 and ECDH10B_RS15430)

10. Purine-Nucleoside Phosphorylase (Guanosine) (PUNP3), EC 2.4.2.1, 2.4.2.15
   Guanosine + phosphate <=> Guanine + alpha-D-Ribose 1-phosphate  (cytosol)
   Genes: ECDH10B_RS23180 or ECDH10B_RS13070

11. adenosine hydrolase (ADNUC), EC 3.2.2.8
   Adenosine + H2O => Adenine + D-ribose  (cytosol)
   Genes: ECDH10B_RS00145 or ECDH10B_RS11790

12. allantoinase (ALLTN), EC 3.5.2.5
   Allantoin + H2O => allantoate + H+  (cytosol)
   Genes: ECDH10B_RS02390

13. 5-Nucleotidase (IMP) (NTD11), EC 3.1.3.5, 3.1.3.99
   H2O + IMP => Inosine + phosphate  (cytosol)
   Genes: ECDH10B_RS02240

14. ureidoglycolate dehydrogenase (URDGLYCD), EC 1.1.1.154
   NAD+ + (-)-Ureidoglycolate => H+ + NADH + Oxalureate  (cytosol)
   Genes: ECDH10B_RS02415

15. (S)-urdglyc[c]:nad[c]P+ oxidoreductase (URDGLYCR), EC 1.1.1.154
   NADP+ + (-)-Ureidoglycolate <=> H+ + NADPH + Oxalureate  (cytosol)
   Genes: ECDH10B_RS02415